# Steroid degradation - Sporosarcina sp. ANT_H38
KEGG pathway spoh00984
Organism: Sporosarcina sp. ANT_H38 (Prokaryotes > Bacteria > Bacilli > Sporosarcina)
The steps and any description are KEGG's general ones. This genome's genes are matched to them by orthology.
Only part of this genome's gene assignments is listed here.
Class: Metabolism > Xenobiotics biodegradation and metabolism

## Reactions
  3-[(3aS,4S,5R,7aS)-5-Hydroxy-7a-methyl-1-oxooctahydro-1H-inden-4-yl]-3-oxopropanoyl-CoA => Acetyl-CoA + (3aS,4S,5R,7aS)-5-Hydroxy-7a-methyl-1-oxooctahydro-1H-indene-4-carboxyl-CoA. 3-[(3aS,4S,5R,7aS)-5-Hydroxy-7a-methyl-1-oxooctahydro-1H-inden-4-yl]-3-oxopropanoyl-CoA + CoA <=> (3aS,4S,5R,7aS)-5-Hydroxy-7a-methyl-1-oxooctahydro-1H-indene-4-carboxyl-CoA + Acetyl-CoA (R13479, EC 2.3.1.16). Catalysed by acetyl-CoA acyltransferase: paaJ (GGGNBK_02870), paaJ (GGGNBK_19140).
  9-Carboxy-6-methyl-3,7-dioxononanoyl-CoA => Acetyl-CoA + 7-Carboxy-4-methyl-5-oxoheptanoyl-CoA. 9-Carboxy-6-methyl-3,7-dioxononanoyl-CoA + CoA <=> 7-Carboxy-4-methyl-5-oxoheptanoyl-CoA + Acetyl-CoA (R13483, EC 2.3.1.16). Catalysed by acetyl-CoA acyltransferase: paaJ.
  3,24-Dioxocholest-4-en-26-oyl-CoA => Propanoyl-CoA + 3-Oxochol-4-en-24-oyl-CoA. 3,24-Dioxocholest-4-en-26-oyl-CoA + CoA <=> 3-Oxochol-4-en-24-oyl-CoA + Propanoyl-CoA (R13467, EC 2.3.1.16). Catalysed by acetyl-CoA acyltransferase: paaJ.
  3,22-Dioxochol-4-en-24-oyl-CoA => Acetyl-CoA + 3-Oxopregnene-20-carboxyl-CoA. 3,22-Dioxochol-4-en-24-oyl-CoA + CoA <=> 3-Oxopregnene-20-carboxyl-CoA + Acetyl-CoA (R13471, EC 2.3.1.16). Catalysed by acetyl-CoA acyltransferase: paaJ.
